Beta oxidation of phytanic acid (peroxisomal) in Homo sapiens
Subsystem of blankName (saracardoso/Metabolic_Models), a genome-scale metabolic model of Homo sapiens. It holds 21 reactions and 24 genes.

- AMP + phytanoyl-CoA + PPi <-> ATP + CoA + phytanic acid in the cytosol. MAR03480 (EC 6.2.1.24), encoded by SLC27A2. PMID 11356164, 11356164.
- AMP + phytanoyl-CoA + PPi <-> ATP + CoA + phytanic acid in the peroxisome. MAR03482 (EC 6.2.1.24), encoded by SLC27A2. PMID 11356164, 11356164, 10198260.
- AKG + O2 + phytanoyl-CoA -> 2-hydroxyphytanoyl-CoA + CO2 + succinate in the peroxisome. MAR03484 (EC 1.14.11.18), encoded by PHYH. PMID 8954107, 8954107, 16186124, 11555634.
- 2-hydroxyphytanoyl-CoA -> 2(S)-pristanal + formyl-CoA in the peroxisome. MAR03486 (EC 4.1.-.-), encoded by HACL1 or KRTAP11-1. PMID 10468558, 10468558, 9166898. Closed in the default model.
- 2(S)-pristanal + H2O + NAD+ -> (2R,6S,10S)-pristanate + 2 H+ + NADH in the peroxisome. MAR03488 (EC 1.14.11.18), encoded by PHYH. PMID 9662422, 9662422, 11356164, 11356164.
- (2R,6S,10S)-pristanate + ATP + CoA <-> (2S)-pristanoyl-CoA + AMP + PPi in the peroxisome. MAR03489 (EC 6.2.1.3), encoded by ACSL4 or ACSBG1 or ACOT2 or ACSL3 or ACSBG2 or SLC27A2 or ACSL1 or ACSL6 or ACOT4 or ACSL5 or MEIKIN. PMID 11356164, 11356164.
- (2R)-pristanoyl-CoA <-> (2S)-pristanoyl-CoA in the peroxisome. MAR03491 (EC 5.1.99.4), encoded by AMACR. PMID 11060344, 11060359, 7649182.
- (2S)-pristanoyl-CoA + O2 -> H2O2 + trans-2,3-dehydropristanoyl-CoA in the peroxisome. MAR03498 (EC 1.3.3.6), encoded by ACOX3 or ACOX1. PMID 11356164, 9271077, 11356164, 8387517, 8943006, 15599942.
- H2O + trans-2,3-dehydropristanoyl-CoA -> 3-hydroxypristanoyl-CoA in the peroxisome. MAR03501 (EC 4.2.1.17), encoded by HADHA and EHHADH and ECI1 and ECI2. PMID 11060359, 16385454, 8902629, 9089413.
- 3-hydroxypristanoyl-CoA + NAD+ -> 3-ketopristanoyl-CoA + H+ + NADH in the peroxisome. MAR03503 (EC 1.1.1.35, 1.1.1.211), encoded by ACAA1 and EHHADH and HSD17B4. PMID 11060359, 16385454, 8902629, 9089413.
- 3-ketopristanoyl-CoA + CoA -> 4,8,12-trimethyltridecanoyl-CoA + propanoyl-CoA in the peroxisome. MAR03505 (EC 2.3.1.154), encoded by ACAA1 and MYO5B. PMID 10706581, 16685654.
- 4,8,12-trimethyltridecanoyl-CoA + O2 -> (4R,8R,12R)-trimethyl-(2E)-tridecenoyl-CoA + H2O2 in the peroxisome. MAR03506 (EC 1.3.3.6), encoded by ACOX3 or ACOX1. PMID 11356164, 9271077, 11356164, 9271077, 9469587.
- (4R,8R,12R)-trimethyl-(2E)-tridecenoyl-CoA + H2O -> 3(R)-hydroxy-(4R,8R,12R)-trimethyl-tridecanoyl-CoA in the peroxisome. MAR03508 (EC 4.2.1.17), encoded by HADHA and EHHADH and ECI1 and ECI2. PMID 11060359, 11060359.
- 3(R)-hydroxy-(4R,8R,12R)-trimethyl-tridecanoyl-CoA + NAD+ -> 3-oxo-(4R,8R,12R)-trimethyl-tridecanoyl-CoA + H+ + NADH in the peroxisome. MAR03509 (EC 1.1.1.35, 1.1.1.211), encoded by ACAA1 and EHHADH and HSD17B4. PMID 11060359, 11060359.
- 3-oxo-(4R,8R,12R)-trimethyl-tridecanoyl-CoA + CoA -> (2R,6R,10R)-trimethyl-hendecanoyl-CoA + acetyl-CoA in the peroxisome. MAR03510 (EC 2.3.1.16), encoded by ACAA1 and MYO5B. PMID 11060359, 11060359.
- (2R,6R,10R)-trimethyl-hendecanoyl-CoA -> (2S,6R,10R)-trimethyl-hendecanoyl-CoA in the peroxisome. MAR03511 (EC 5.1.99.4), encoded by AMACR. PMID 11060359, 11060359.
- (2S,6R,10R)-trimethyl-hendecanoyl-CoA + O2 -> (2S,6R,10R)-trimethyl-(2E)-hendecenoyl-CoA + H2O2 in the peroxisome. MAR03512 (EC 1.3.3.6), encoded by ACOX3 or ACOX1. PMID 11356164, 9271077, 11356164, 9271077.
- (2S,6R,10R)-trimethyl-(2E)-hendecenoyl-CoA + H2O -> 3(R)-hydroxy-(2S,6R,10)-trimethyl-hendecanoyl-CoA in the peroxisome. MAR03513 (EC 4.2.1.17), encoded by HADHA and EHHADH and ECI1 and ECI2. PMID 11060359, 11060359.
- 3(R)-hydroxy-(2S,6R,10)-trimethyl-hendecanoyl-CoA + NAD+ -> 3-oxo-(2S,6R,10R)-trimethyl-hendecanoyl-CoA + H+ + NADH in the peroxisome. MAR03514 (EC 1.1.1.35, 1.1.1.211), encoded by ACAA1 and EHHADH and HSD17B4. PMID 11060359, 11060359.
- 3-oxo-(2S,6R,10R)-trimethyl-hendecanoyl-CoA + CoA -> 4(R),8-dimethyl-nonanoyl-CoA + propanoyl-CoA in the peroxisome. MAR03515 (EC 2.3.1.154), encoded by ACAA1 and MYO5B. PMID 11060359, 11060359.
- (2R)-pristanoyl-CoA + AMP + PPi <-> ATP + CoA + pristanic acid in the peroxisome. MAR03493 (EC 6.2.1.-), encoded by SLC27A2. PMID 11356164, 11356164, 10198260.